Cardiolipin Biosynthesis CL(14:1(9Z)/16:0/16:1(9Z)/20:1(11Z)) (SMP0010172, PW011030)

Organism: Saccharomyces cerevisiae
Category: Metabolic

Summary
The biosynthesis of cardiolipin (CL) begins in the endoplasmic reticulum. Glycerone phosphate interacts with an NADPH resulting in the release of NADP and glycerol 3-phosphate. Glycerol 3-phosphate reacts with glycerol-3-phosphate O-acyltransferase resulting in the release of 1-acyl-sn-glycerol 3-phosphate (lysophosphatidic acid or LysoPA). The resulting compound reacts with an acyl-CoA via lysophosphatidate acyltransferase, resulting in the release of a phosphatidic acid (PA or 1,2-diacyl-sn-glycerol 3-phosphate). Phosphatidic acid is transported to the mitochondrial outer membrane. Once in, it gets transported into the mitochondrial inner membrane. The phosphatidic acid reacts with cytidine triphosphate through a phosphatidate cytidyltransferase resulting in the release of a CDP-diacylglycerol (CDP-DG). The resulting compound reacts with a glycerol 3-phosphate through a CDP-diacylglycerol-glycerol-3-phosphate 3-phosphatidyltransferase resulting in the release of cytidine monophosphate and phosphatidylglycerophosphate (PGP). PGP reacts with phosphatidylglycerophosphatase GEP4 resulting in the release of phosphatidylglycerol (PG). PG reacts with a CDP-DG through a cardiolipin synthase resulting in the release of CL and cytidine monophosphate. Cardiolipin remodelling begins with the removal of an acyl chain to form 1-monolysocardiolipin (1-MLCL) via the lipase Cld1p. This is followed by the enzyme Taz1p transferring an acyl chain from a phospholipid (e.g. phosphatidylcholine) to reform cardiolipin.

Reactions
1. Hydrogen Ion + Glycerone phosphate + NADPH => NADP + Glycerol 3-phosphate
2. (2E)-Hexadecenoyl-CoA + Glycerol 3-phosphate => Coenzyme A + 1-palmitoylglycerol 3-phosphate; catalysed by Glycerol-3-phosphate O-acyltransferase (GPT2, SCT1)
3. Palmityl-CoA + 1-palmitoylglycerol 3-phosphate => Coenzyme A + PA(14:1(9Z)/16:0); catalysed by oleoyl-CoA: lysophosphatidate acyltransferase (LOA1, ALE1, TGL4, SLC1, TGL5)
4. Transport: PA(14:1(9Z)/16:0) [Mitochondrial Outer Membrane] => PA(14:1(9Z)/16:0) [Inner Membrane]; transporter: Ups1/Mdm35p heterodimer (UPS1, MDM35)
5. Transport: PA(14:1(9Z)/16:0) [Endoplasmic Reticulum] => PA(14:1(9Z)/16:0) [Mitochondrial Outer Membrane]; transporter: ERMES COMPLEX (MMM1, MDM12, MDM10, MDM34)
6. Cytidine triphosphate + Hydrogen Ion + PA(14:1(9Z)/16:0) => Pyrophosphate + CDP-DG(14:1(9Z)/16:0); catalysed by Phosphatidate cytidylyltransferase (CDS1, TAM41); EC 2.7.7.41
7. CDP-DG(14:1(9Z)/16:0) + Glycerol 3-phosphate => Cytidine monophosphate + PGP(14:1(9Z)/16:0) + Hydrogen Ion; catalysed by CDP-diacylglycerol--glycerol-3-phosphate 3-phosphatidyltransferase (PGS1); EC 2.7.8.5
8. Water + PGP(14:1(9Z)/16:0) => PG(14:1(9Z)/16:0) + Phosphate; catalysed by Phosphatidylglycerophosphatase GEP4, mitochondrial (GEP4); EC 3.1.3.27
9. CDP-DG(16:1(9Z)/20:1(11Z)) + PG(14:1(9Z)/16:0) => Cytidine monophosphate + Hydrogen Ion + CL(14:1(9Z)/16:0/16:1(9Z)/20:1(11Z)); catalysed by Cardiolipin synthase (CMP-forming) (CRD1); EC 2.7.8.41
10. CL(14:1(9Z)/16:0/16:1(9Z)/20:1(11Z)) => CL(14:1(9Z)/16:0/16:1(9Z)/20:1(11Z)) (the change is not specified)
11. CL(14:1(9Z)/16:0/16:1(9Z)/20:1(11Z)) => 1-MLCL(0:0/14:1(9Z)/16:0/16:1(9Z)); catalysed by lipase Cldp1 (CENPK1137D_3078)
12. 1-MLCL(0:0/14:1(9Z)/16:0/16:1(9Z)) => 2-MLCL(14:1(9Z)/16:0/16:1(9Z)/0:0)
13. 2-MLCL(14:1(9Z)/16:0/16:1(9Z)/0:0) => 2-MLCL(14:1(9Z)/16:0/16:1(9Z)/0:0) (the change is not specified)
14. 2-MLCL(14:1(9Z)/16:0/16:1(9Z)/0:0) => CL(14:1(9Z)/16:0/16:1(9Z)/20:1(11Z)); catalysed by transacylase Taz1p (CENPK1137D_1833)

Proteins
Glycerol-3-phosphate O-acyltransferase 2 (GPT2, P36148); Glycerol-3-phosphate O-acyltransferase 1 (SCT1, P32784); acyl-CoA:lyso-phospholipid acyltransferase (ALE1, Q08548); Probable 1-acyl-sn-glycerol-3-phosphate acyltransferase (SLC1, P33333); Lipase 4 (TGL4, P36165); Lysophosphatidic acid:oleoyl-CoA acyltransferase 1 (LOA1, Q06508); Lipase 5 (TGL5, Q12043); CDP-diacylglycerol--glycerol-3-phosphate 3-phosphatidyltransferase (PGS1, P25578); Phosphatidate cytidylyltransferase, mitochondrial (TAM41, P53230); Phosphatidylglycerophosphatase GEP4, mitochondrial (GEP4, P38812); Protein UPS1, mitochondrial (UPS1, Q05776); Mitochondrial distribution and morphology protein 34 (MDM34, P53083); Phosphatidate cytidylyltransferase (CDS1, P38221); Mitochondrial distribution and morphology protein 35 (MDM35, O60200); Maintenance of mitochondrial morphology protein 1 (MMM1, P41800); Mitochondrial distribution and morphology protein 10 (MDM10, P18409); Mitochondrial distribution and morphology protein 12 (MDM12, Q92328); Cardiolipin synthase (CMP-forming) (CRD1, Q07560); lipase Cldp1 (CENPK1137D_3078, N1P9W4); transacylase Taz1p (CENPK1137D_1833, N1NWI7)

Metabolites
(2E)-Hexadecenoyl-CoA; 1-MLCL(0:0/14:1(9Z)/16:0/16:1(9Z)); 1-palmitoylglycerol 3-phosphate; 2-MLCL(14:1(9Z)/16:0/16:1(9Z)/0:0); CDP-DG(14:1(9Z)/16:0); CDP-DG(16:1(9Z)/20:1(11Z)); CL(14:1(9Z)/16:0/16:1(9Z)/20:1(11Z)); Coenzyme A; Cytidine monophosphate; Cytidine triphosphate; Glycerol 3-phosphate; Glycerone phosphate; Hydrogen Ion; NADP; NADPH; PA(14:1(9Z)/16:0); PG(14:1(9Z)/16:0); PGP(14:1(9Z)/16:0); Palmityl-CoA; Phosphate; Pyrophosphate; Water